. (ModelSEED/MicrobiomeNotebooks): beta-Alanine metabolism
Organism: Ruminococcus gauvreauii DSM 19829
3 reactions and 8 genes.
The model file names no subsystems; reactions are grouped by the subsystem or pathway that their identifiers have in BiGG, VMH, KEGG or MetaCyc, so a group may be only a fragment of its pathway.

reaction | equation | compartment | EC | gene rule | PMID
3-Oxopropanoate:NAD+ oxidoreductase (decarboxylating, CoA-acetylating) | NADH + CO2 + Acetyl-CoA => 3-Oxopropanoate + NAD + CoA | cytosol | 1.2.1.18, 1.2.1.27 | - | -
L-Alanine:3-oxopropanoate aminotransferase | L-Alanine + 3-Oxopropanoate => Pyruvate + beta-Alanine | cytosol | 2.6.1.18 | - | -
3-aminopropanal:NAD+ oxidoreductase | NADH + 2 H+ + beta-Alanine <=> H2O + NAD + 3-Aminopropanal | cytosol | 1.2.1.-, 1.2.1.19, 1.2.1.3 | DBGIOG_07515 or DBGIOG_08360 or DBGIOG_10980 or DBGIOG_12055 or DBGIOG_12070 or DBGIOG_14960 or DBGIOG_17970 or DBGIOG_17975 | -

Genes: DBGIOG_07515, DBGIOG_08360, DBGIOG_10980, DBGIOG_12055, DBGIOG_12070, DBGIOG_14960, DBGIOG_17970, DBGIOG_17975